Model Exported from COBRA Toolbox (Diogo-Antunes/MastersProject), a genome-scale metabolic model of an organism or community that the file does not name: subsystems with one or two reactions

Cell Envelope Biosynthesis: Surface Polysaccharides
- DTDP-L-rhamnose + 4 H2O-H2O + 2 UDPglucose + UDPgalactose ⇌ Polysaccharide units Lactis specific + DTDP + 5 H+ + 2 UDP + UMP in the cytosol. CPS synthase complex LLA specific, no gene assigned.

Cofactor and Prosthetic Group Biosynthesis: Biotin Metabolism
- ATP + Biotin + H+ → Biotinyl 5 AMP + Diphosphate in the cytosol. Biotin acetyl CoA carboxylase ligase (EC 6.3.4.15), encoded by L_RS09915 or L_RS09280. PMID 32194617, 29147021.

Cofactor and Prosthetic Group Biosynthesis: Glutathione Metabolism
- Oxidized-glutathione + H+ + Nicotinamide-adenine-dinucleotide-phosphate-reduced ⇌ 2 Reduced-glutathione + Nicotinamide-adenine-dinucleotide-phosphate in the cytosol. Glutathione oxidoreductase (EC 1.8.1.7), encoded by L_RS04460. PMID 23974365, 26970054, 29147021, 25527553.
- 2 Reduced-glutathione + Hydrogen-peroxide → Oxidized-glutathione + 2 H2O-H2O in the cytosol. Glutathione peridoxase (EC 1.11.1.9), encoded by L_RS07130. PMID 23974365, 29020004.

Cofactor and Prosthetic Group Biosynthesis: Lipoic Acid Metabolism
- ATP + Lipoate → Lipoyl-AMP + Diphosphate in the cytosol. Lipoate-ATP adenylate transferase (EC 6.3.1.20, 2.7.7.63), encoded by L_RS00380. PMID 30625152, 29020004.
- Lipoyl-AMP → AMP + Lipoate (protein bound) in the cytosol. Lipoyl-adenylate protein ligase, encoded by L_RS00380. PMID 29020004.

Lipid Metabolism: Propanoate Metabolism
- 2-Oxobutanoate + Coenzyme-A → Formate + Propanoyl-CoA in the cytosol. 2-Oxobutanoate formate lyase (EC 2.3.1.54), encoded by L_RS09450 and L_RS03555.
- Phosphate + Propanoyl-CoA ⇌ Coenzyme-A + Propanoyl phosphate in the cytosol. Phosphate acetyltransferase (EC 2.3.1.8, 2.3.1.222), encoded by L_RS08650. PMID 29147021.

Nucleotide Metabolism: Purine and Pyrimidine Biosynthesis
- Alpha-D-Ribose-5-phosphate + Uracil ⇌ H2O-H2O + Pseudouridine 5 phosphate in the cytosol. YUMP synthetase (EC 4.2.1.70), encoded by L_RS02560 or L_RS05910 or L_RS11755 or L_RS01920 or L_RS05225 or L_RS11075 or L_RS06685. PMID 23974365, 32194617, 26970054, 30625152.
- DGTP + H2O-H2O → Deoxyguanosine + Inorganic-triphosphate in the cytosol. Nucleoside triphosphate tripolyhydrolase (EC 3.1.5.1), encoded by L_RS05665. PMID 32194617.

Nucleotide Metabolism: tRNA Charging
- ATP + L-Lysine + TRNA(Lys) → AMP + H+ + L-Lysine-tRNA (Lys) + Diphosphate in the cytosol. Lysyl-tRNA synthetase (EC 6.1.1.6), encoded by L_RS01955. PMID 23974365, 26970054, 29147021, 25527553, 30625152.

Pseudo-Reaction: Macromolecular and Biomass Assembly
- 0.0002165 10-Formyltetrahydrofolate + 0.153337 Polysaccharide units Lactis specific + 0.000148371 Lipoteichoic acid n16 with 0 38 ala and 062 gal + 0.231971 Peptidoglycan + 0.54366 L-Alanine + 0.0002165 S-Adenosyl-L-methionine + 0.19632 L-Arginine + 0.19665 L-Asparagine + 0.19665 L-Aspartate + 39.5277 ATP + 0.000231508 Cardiolipin + 0.00055921 Coenzyme-A + 0.0211744 CTP + 0.01452 L-Cysteine + 0.000165052 Diglucosyl-1-2-diacylglycerol + 0.00663448 DATP + 0.00363562 DCTP + 0.00363562 DGTP + 0.00663448 DTTP + 0.0002165 Flavin-adenine-dinucleotide-oxidized + 0.166158 L-Glutamine + 0.166158 L-Glutamate + 0.39012 Glycine + 0.0340908 GTP + 39.5 H2O-H2O + 0.06834 L-Histidine + 0.21804 L-Isoleucine + 0.33684 L-Leucine + 0.3693 L-Lysine + 2.34232e-05 1 lysyl phosphatidyl glycerol lactis specific + 2.1789e-05 Monoglucosyl-1-2-diacylglycerol + 0.09006 L-Methionine + 0.00842213 Magnesium + 0.0002165 5,10-Methylenetetrahydrofolate + 0.00177763 Nicotinamide-adenine-dinucleotide + 0.00043397 Nicotinamide-adenine-dinucleotide-phosphate + 0.000102953 Phospatidylglycerol + 0.15408 L-Phenylalanine + 0.14898 L-Proline + 0.0002165 Pyridoxal 5'-phosphate + 0.0002165 Riboflavin + 0.23322 L-Serine + 0.0002165 5,6,7,8-Tetrahydrofolate + 0.0002165 Thiamine diphosphate + 0.24636 L-Threonine + 0.06 L-Tryptophan + 0.1173 L-Tyrosine + 0.0228684 UTP + 0.2934 L-Valine → 39.5 ADP + 39.5 H+ + 39.5 Phosphate in the cytosol. L.lactis combined biomass objective function with 39.5 GAM estimate from Flahaut2013, no gene assigned.

Pseudo-Reaction: Maintenance
- ATP + H2O-H2O → ADP + H+ + Phosphate in the cytosol. ATP maintenance requirement (EC 3.6.1.15, 3.6.1.3, 3.6.1.5), no gene assigned.